Aminobenzoate degradation in Pseudomonas fluorescens (strain Pf0-1)
Subsystem of Path2Models BMID000000141144, a genome-scale metabolic model of Pseudomonas fluorescens (strain Pf0-1). It holds 11 reactions and 20 genes.
The model assigns no subsystems; reactions are grouped by the KEGG pathway of their KEGG reaction, so a group may be only a fragment of its pathway. Arrows are two-way because the pipeline did not curate directions.

reaction | equation | compartment | EC | gene rule | PMID
MNXR1863_i: (S)-3-Hydroxybutanoyl-CoA hydro-lyase | H2O + crotonoyl-CoA(4-) <-> (S)-3-hydroxybutanoyl-CoA(4-) | intracellular | 4.2.1.-, 4.2.1.116, 4.2.1.17, 4.2.1.55 | Pfl01_1740 or Pfl01_1744 or Pfl01_2866 or Pfl01_2882 or Pfl01_3879 or MetaCyc_GJBD_1370_MONOMER or MetaCyc_GJBD_2910_MONOMER or MetaCyc_GJBD_3175_MONOMER or MetaCyc_GJBD_4003_MONOMER | -
MNXR16938_i: R06851 | H2O + NADP(+) + benzene-1,2,4-triol <-> H(+) + hydroquinone + dioxygen + NADPH | intracellular | 1.14.13.- | Pfl01_5431 | -
MNXR988_i: Benzaldehyde:NAD+ oxidoreductase | H2O + benzaldehyde + NAD(+) <-> 2 H(+) + NADH(2-) + benzoate | intracellular | 1.17.1.4, 1.2.1.21, 1.2.1.24, 1.2.1.28, 1.2.1.29, 1.2.1.3, 1.2.1.36, 1.2.1.39, 1.2.1.5, 1.2.1.64, 1.5.1.12 | Pfl01_2977 or MetaCyc_GJBD_3024_MONOMER | -
MNXR9872_i: Nitrile aminohydrolase | 2 H2O + benzonitrile <-> NH4(+) + benzoate | intracellular | 3.5.5.1, 3.5.5.5, 3.5.5.7 | Pfl01_2571 | -
MNXR9831_i: Acylamide aminohydrolase | H2O + benzamide <-> NH4(+) + benzoate | intracellular | 3.5.1.13, 3.5.1.4, 3.5.5.1 | Pfl01_1293 or Pfl01_3257 | -
MNXR6971_i: benzaldehyde:NADP+ oxidoreductase | H2O + benzaldehyde + NADP(+) <-> 2 H(+) + benzoate + NADPH | intracellular | 1.2.1.28, 1.2.1.5, 1.2.1.7 | Pfl01_2977 | -
MNXR5337_i: 4-hydroxybenzaldehyde:NAD+ oxidoreductase | H2O + 4-hydroxybenzaldehyde + NAD(+) <-> 2 H(+) + NADH(2-) + 4-hydroxybenzoate | intracellular | 1.17.1.4, 1.2.1.28, 1.2.1.64, 1.2.1.67 | Pfl01_2977 | -
MNXR8588_i: 4-Hydroxybenzoate:CoA ligase (AMP-forming) | diphosphate(3-) + AMP + 4-hydroxybenzoyl-CoA(4-) <-> CoA + 4-hydroxybenzoate + ATP | intracellular | 6.2.1.27 | Pfl01_4406 | -
MNXR10055_i: 4-Hydroxybenzaldehyde:NADP+ oxidoreductase | H2O + NADP(+) + 4-hydroxybenzaldehyde <-> 2 H(+) + 4-hydroxybenzoate + NADPH | intracellular | 1.2.1.-, 1.2.1.64, 1.2.1.7 | Pfl01_2977 | -
MNXR6332_i: 4-Nitrophenyl phosphate phosphohydrolase | H2O + 4-nitrophenyl phosphate <-> H(+) + 4-nitrophenolate + phosphate | intracellular | 3.1.3.1, 3.1.3.2, 3.1.3.41 | Pfl01_0461 or Pfl01_0796 or Pfl01_3435 | -
MNXR59847_i: R05420 | H2O + 4-sulfomuconolactone <-> H(+) + maleylacetate + HSO(3)(-) | intracellular | 3.1.1.-, 3.1.1.92 | Pfl01_3998 | -

Genes: Pfl01_1740, Pfl01_1744, Pfl01_2866, Pfl01_2882, Pfl01_3879, MetaCyc_GJBD_1370_MONOMER, MetaCyc_GJBD_2910_MONOMER, MetaCyc_GJBD_3175_MONOMER, MetaCyc_GJBD_4003_MONOMER, Pfl01_5431, Pfl01_2977, MetaCyc_GJBD_3024_MONOMER, Pfl01_0461, Pfl01_0796, Pfl01_3435, Pfl01_2571, Pfl01_1293, Pfl01_3257, Pfl01_4406, Pfl01_3998